Thiamine metabolism in Saccharomyces cerevisiae S288C
Subsystem of The Consensus Genome-Scale Metabolic Model of Yeast (SysBioChalmers/overflow), a genome-scale metabolic model of Saccharomyces cerevisiae S288C. It holds 21 reactions and 10 genes.

1. thiamin diphosphatase, EC 3.1.3.2
   0.212468 prot_P24031 [cytoplasm] + 2 H2O [extracellular] + TDP [extracellular] → H+ [extracellular] + 2 phosphate [extracellular] + thiamine [extracellular]
   Genes: PHO3 [YBR092C]
   Note: MetaNetX ID curated (PR #220)

2. thiamin phosphatase, EC 3.1.3.2
   0.01578 prot_P24031 [cytoplasm] + H2O [extracellular] + TMP [extracellular] → phosphate [extracellular] + thiamine [extracellular]
   Genes: PHO3 [YBR092C]

3. 4-amino-5-hydroxymethyl-2-methylpyrimidine synthetase
   2.05791 prot_P43534 + 5'-phosphoribosyl-5-aminoimidazole + H+ → 4-amino-5-hydroxymethyl-2-methylpyrimidine + glycolaldehyde + phosphate  (cytoplasm)
   Genes: THI5 [YFL058W]
   Note: model.S(601,2491) curated (PR #222)

4. hydroxymethylpyrimidine kinase (ATP), EC 2.7.1.49, 2.7.4.7
   39.5795 prot_Q08224 + 4-amino-5-hydroxymethyl-2-methylpyrimidine + ATP → 4-amino-2-methyl-5-phosphomethylpyrimidine + ADP + H+  (cytoplasm)
   Genes: THI20 [YOL055C]

5. phosphomethylpyrimidine kinase, EC 2.7.1.49, 2.7.4.7
   39.5795 prot_Q08224 + 4-amino-2-methyl-5-phosphomethylpyrimidine + ATP → 4-amino-2-methyl-5-diphosphomethylpyrimidine + ADP  (cytoplasm)
   Genes: THI20 [YOL055C]
   Evidence: PMID 10383756

6. thiamine-phosphate diphosphorylase, EC 2.5.1.3, 2.7.1.50
   10.1182 prot_P41835 + 4-amino-2-methyl-5-diphosphomethylpyrimidine + 4-methyl-5-(2-phosphonooxyethyl)thiazole + H+ → diphosphate + TMP  (cytoplasm)
   Genes: THI6 [YPL214C]

7. thiamin phosphatase
   0.0158694 prot_P52290 + H2O + TMP → phosphate + thiamine  (cytoplasm)
   Genes: DIA3 [YDL024C]

8. thiamine diphosphokinase, EC 2.7.6.2
   147.407 prot_P35202 + ATP + thiamine → AMP + H+ + TDP  (cytoplasm)
   Genes: THI80 [YOR143C]

9. thiamine-diphosphate kinase, EC 2.7.6.2
   147.407 prot_P35202 + ATP + TDP → ADP + thiamine(1+) triphosphate(4-)  (cytoplasm)
   Genes: THI80 [YOR143C]

10. thiaminase
   9.55334 prot_standard + H2O + thiamine → 4-amino-5-hydroxymethyl-2-methylpyrimidine + 5-(2-hydroxyethyl)-4-methylthiazole + H+  (cytoplasm)

11. hydroxymethylpyrimidine kinase (ATP), EC 2.7.1.49, 2.7.4.7
   39.6214 prot_Q08975 + 4-amino-5-hydroxymethyl-2-methylpyrimidine + ATP → 4-amino-2-methyl-5-phosphomethylpyrimidine + ADP + H+  (cytoplasm)
   Genes: THI21 [YPL258C]

12. phosphomethylpyrimidine kinase, EC 2.7.1.49, 2.7.4.7
   39.6214 prot_Q08975 + 4-amino-2-methyl-5-phosphomethylpyrimidine + ATP → 4-amino-2-methyl-5-diphosphomethylpyrimidine + ADP  (cytoplasm)
   Genes: THI21 [YPL258C]
   Evidence: PMID 10383756

13. thiamine phosphate synthase, EC 2.5.1.3
   9.51744 prot_P41835 + 4-amino-2-methyl-5-diphosphomethylpyrimidine + 2 H+ + 2-(2-carboxy-4-methylthiazol-5-yl)ethyl phosphate → CO2 + diphosphate + TMP  (cytoplasm)
   Genes: THI6 [YPL214C]
   Note: New rxns from databases curation (PR #304)

14. thiamine-phosphate kinase
   9.55334 prot_standard + ATP + TMP → ADP + TDP  (cytoplasm)

15. thiamine phosphate synthase (reversible), EC 2.5.1.3
   12.3634 prot_P41835 + CO2 + diphosphate + TMP → 4-amino-2-methyl-5-diphosphomethylpyrimidine + 2 H+ + 2-(2-carboxy-4-methylthiazol-5-yl)ethyl phosphate  (cytoplasm)
   Genes: THI6 [YPL214C]
   Note: New rxns from databases curation (PR #304)

16. phosphomethylpyrimidine kinase, EC 2.7.1.49, 2.7.4.7
   695.182 prot_Q06490 + 4-amino-2-methyl-5-phosphomethylpyrimidine + ATP → 4-amino-2-methyl-5-diphosphomethylpyrimidine + ADP  (cytoplasm)
   Genes: THI22 [YPR121W]
   Evidence: PMID 10383756

17. hydroxymethylpyrimidine kinase (ATP), EC 2.7.1.49, 2.7.4.7
   340.096 prot_Q06490 + 4-amino-5-hydroxymethyl-2-methylpyrimidine + ATP → 4-amino-2-methyl-5-phosphomethylpyrimidine + ADP + H+  (cytoplasm)
   Genes: THI22 [YPR121W]

18. hydroxyethylthiazole kinase, EC 2.5.1.3, 2.7.1.50
   12.6473 prot_P41835 + 5-(2-hydroxyethyl)-4-methylthiazole + ATP → 4-methyl-5-(2-phosphonooxyethyl)thiazole + ADP + H+  (cytoplasm)
   Genes: THI6 [YPL214C]

19. farnesyl diphosphatase, EC 3.1.7.6
   0.663022 prot_P11491 + farnesyl diphosphate + H2O → diphosphate + farnesol  (cytoplasm)
   Genes: PHO8 [YDR481C]
   Note: New rxns from databases curation (PR #304)

20. adenylated thiazole synthase, EC 2.4.2.60
   0.0938741 prot_P32318 + hydrogen sulfide + L-glycine + NAD → H+ + 3 H2O + nicotinamide + ADP-5-ethyl-4-methylthiazole-2-carboxylate  (cytoplasm)
   Genes: THI4 [YGR144W]

21. HET-P synthase (thiazole synthase)
   0.110309 prot_P32318 + H2O + ADP-5-ethyl-4-methylthiazole-2-carboxylate → 4-methyl-5-(2-phosphonooxyethyl)thiazole + AMP + CO2 + H+  (cytoplasm)
   Genes: THI4 [YGR144W]

Genes: THI6, THI20, THI21, THI22, PHO3, THI80, THI5, DIA3, PHO8, THI4